One subsystem of GCA_001025215.1 (dienerlab/2026_strain_course), a genome-scale metabolic model of an organism or community that the file does not name: 20 reactions and 4 genes.

- NAD + Ethanol <-> H+ + NADH + Acetaldehyde in the cytosol. Ethanol:NAD+ oxidoreductase (EC 1.1.1.1), encoded by AP012330_1_324 or AP012330_1_418. KEGG R00754; MetaNetX MNXR95725.
- NAD + CoA + Acetaldehyde <-> H+ + NADH + Acetyl-CoA in the cytosol. acetaldehyde:NAD+ oxidoreductase (CoA-acetylating) (EC 1.2.1.10), encoded by AP012330_1_324. KEGG R00228; MetaNetX MNXR95210.
- NAD + Glycerol <-> H+ + NADH + D-Glyceraldehyde in the cytosol. Glycerol:NAD+ oxidoreductase (EC 1.1.1.1), encoded by AP012330_1_1540 or AP012330_1_226 or AP012330_1_324 or AP012330_1_418. KEGG R01036; MetaNetX MNXR95709.
- NAD + CoA + Butanal <-> H+ + NADH + Butyryl-CoA in the cytosol. butanal:NAD+ oxidoreductase (CoA-acylating) (EC 1.2.1.10), encoded by AP012330_1_324. KEGG R01172; MetaNetX MNXR96320.
- NAD + Retinol <-> H+ + NADH + Retinal in the cytosol. Retinol:NAD+ oxidoreductase (EC 1.1.1.1), encoded by AP012330_1_324 or AP012330_1_418. KEGG R02124; MetaNetX MNXR103439.
- NADH + Mevaldate -> NAD + Mevalonic acid in the cytosol. (R)-Mevalonate:NAD+ oxidoreductase (EC 1.1.1.1), encoded by AP012330_1_324 or AP012330_1_418. KEGG R02246; MetaNetX MNXR107403.
- H+ + NADH + Propanal <-> NAD + Optal in the cytosol. Propane-1,3-diol:NAD+ 1-oxidoreductase (EC 1.1.1.1), encoded by AP012330_1_324 or AP012330_1_418. KEGG R02377; MetaNetX MNXR95727.
- NAD + 2-phenylethanol <-> H+ + NADH + alpha-Tolualdehyde in the cytosol. Phenylethylalcohol:NAD+ oxidoreductase (EC 1.1.1.1), encoded by AP012330_1_324 or AP012330_1_418. KEGG R02611; MetaNetX MNXR95722.
- NAD + Tyrosol <-> H+ + NADH + 4-Hydroxyphenylacetaldehyde in the cytosol. 4-Hydroxyphenylethanol:NAD+ oxidoreductase (EC 1.1.1.1), encoded by AP012330_1_324 or AP012330_1_418. KEGG R04304; MetaNetX MNXR108795.
- NAD + 5beta-Cholestane-3alpha,7alpha,26-triol <-> H+ + NADH + 3alpha,7alpha-Dihydroxy-5beta-cholestan-26-al in the cytosol. rxn03282 (EC 1.1.1.1), encoded by AP012330_1_324 or AP012330_1_418. KEGG R04805; MetaNetX MNXR109129.
- NAD + 3,4-Dihydroxyphenylethyleneglycol <-> H+ + NADH + 3,4-Dihydroxymandelaldehyde in the cytosol. 3,4-Dihydroxyphenylethyleneglycol:NAD+ oxidoreductase (EC 1.1.1.1), encoded by AP012330_1_324 or AP012330_1_418. KEGG R04880; MetaNetX MNXR94833.
- NAD + Isoamyl alcohol <-> H+ + NADH + 3-Methylbutanal in the cytosol. 3-Methylbutanol:NAD(P) oxidoreductase (EC 1.1.1.1), encoded by AP012330_1_324 or AP012330_1_418. MetaNetX MNXR95720.
- NAD + 1-Naphthalenemethanol <-> H+ + NADH + 1-Naphthaldehyde in the cytosol. 1-hydroxymethylnaphthalene:NAD+ oxidoreductase (EC 1.1.1.1), encoded by AP012330_1_324 or AP012330_1_418. KEGG R06917; MetaNetX MNXR110642.
- NAD + (2-Naphthyl)methanol <-> H+ + NADH + 2-Naphthaldehyde in the cytosol. (2-naphthyl)methanol:NAD+ oxidoreductase (EC 1.1.1.1), encoded by AP012330_1_324 or AP012330_1_418. KEGG R06927; MetaNetX MNXR110652.
- H+ + NADH + Chloral hydrate -> H2O + NAD + Trichloroethanol in the cytosol. Trichloroethanol:NAD+ oxidoreductase (EC 1.1.1.1), encoded by AP012330_1_324 or AP012330_1_418. KEGG R07105; MetaNetX MNXR110813.
- H+ + NADH + Aldophosphamide <-> NAD + Alcophosphamide in the cytosol. alcophosphamide:NAD+ oxidoreductase (EC 1.1.1.1), encoded by AP012330_1_324 or AP012330_1_418. KEGG R08281; MetaNetX MNXR111836.
- NAD + 2-Phenyl-1,3-propanediol monocarbamate <-> H+ + NADH + 3-Carbamoyl-2-phenylpropionaldehyde in the cytosol. 2-phenyl-1,3-propanediol monocarbamate:NAD+ oxidoreductase (EC 1.1.1.1), encoded by AP012330_1_324 or AP012330_1_418. KEGG R08306; MetaNetX MNXR111858.
- NAD + 4-Hydroxy-5-phenyltetrahydro-1,3-oxazin-2-one <-> H+ + NADH + 5-Phenyl-1,3-oxazinane-2,4-dione in the cytosol. 4-hydroxy-5-phenyltetrahydro-1,3-oxazin-2-one:NAD+ oxidoreductase (EC 1.1.1.1), encoded by AP012330_1_324 or AP012330_1_418. KEGG R08310; MetaNetX MNXR111862.
- NAD + trans-3-Chloro-2-propene-1-ol <-> H+ + NADH + 3-Chloroallyl aldehyde in the cytosol. trans-3-Chloro-2-propene-1-ol:NAD+ oxidoreductase (EC 1.1.1.1), encoded by AP012330_1_324 or AP012330_1_418. KEGG R05233; MetaNetX MNXR109409.
- NAD + cis-3-Chloro-2-propene-1-ol <-> H+ + NADH + cis-3-Chloroallyl aldehyde in the cytosol. cis-3-Chloro-2-propene-1-ol:NAD+ oxidoreductase (EC 1.1.1.1), encoded by AP012330_1_324 or AP012330_1_418. KEGG R05234; MetaNetX MNXR109410.

Subsystem: ethanol degradation I